One subsystem of Path2Models BMID000000142103, a genome-scale metabolic model of Pasteurella multocida subsp. multocida str. 3480: 2 reactions and 1 gene.
The model assigns no subsystems; reactions are grouped by the KEGG pathway of their KEGG reaction, so a group may be only a fragment of its pathway. Arrows are two-way because the pipeline did not curate directions.

1. 1-hydroxymethylnaphthalene:NAD+ oxidoreductase, EC 1.1.1.1
   H(+) + NADH(2-) + 1-naphthaldehyde ⇌ (1-naphthyl)methanol + NAD(+)  (intracellular)
   Genes: NT08PM_1773

2. (2-naphthyl)methanol:NAD+ oxidoreductase, EC 1.1.1.1, 1.1.1.90
   H(+) + NADH(2-) + 2-naphthaldehyde ⇌ (2-naphthyl)methanol + NAD(+)  (intracellular)
   Genes: NT08PM_1773

Subsystem: Naphthalene degradation